# Flagellar assembly - Shigella flexneri 8401 (serotype 5b)
KEGG pathway sfv02040
Organism: Shigella flexneri 8401 (serotype 5b) (Prokaryotes > Bacteria > Enterobacteria > Shigella)
Genes are placed on KEGG's reference pathway by orthology. The organism may not use every step.
Class: Cellular Processes > Cell motility

[Genes]
fliE (SFV_1980): flagellar hook-basal body complex protein FliE [K02408]
fliG (SFV_1982): flagellar motor switch protein FliG [K02410]
fliH (SFV_1983): flagellar protein FliH [K02411]
fliI (SFV_1984): flagellum-specific ATP synthase [K02412; EC 7.4.2.8]
fliK (SFV_1986): flagellar hook-length control protein [K02414]
fliL (SFV_1987): flagellar protein FliL [K02415]
fliM (SFV_1988): flagellar motor switch protein FliM [K02416]
fliN (SFV_1989): flagellar motor switch protein FliN [K02417]
fliO (SFV_1990): flagellar protein FliO [K02418]
fliP (SFV_1991): flagellar biosynthetic protein FliP [K02419]
fliQ (SFV_1992): flagellar biosynthetic protein FliQ [K02420]
fliR (SFV_1993): flagellar biosynthetic protein FliR [K02421]
flhE (SFV_1919): flagellar protein [K03516]
fhiA (SFV_0300): flagellar biosynthetic protein FlhA [K02400]
flhB (SFV_1921): putative part of export apparatus for flagellar proteins [K02401]
flgA (SFV_1094): Flagellar basal body P-ring biosynthesis protein [K02386]
flgB (SFV_1095): Flagellar basal body protein [K02387]
flgD (SFV_1097): basal-body rod modification protein FlgD [K02389]
flgE (SFV_1098): flagellar hook protein FlgE [K02390]
flgF (SFV_1099): flagellar basal-body rod protein FlgF [K02391]
flgG (SFV_1100): flagellar basal-body rod protein FlgG [K02392]
flgH (SFV_1101): flagellar L-ring protein precursor FlgH [K02393]
flgI (SFV_1102): flagellar P-ring protein FlgI [K02394]
flgJ (SFV_1103): flagellar protein FlgJ [K02395]
flgL (SFV_1105): flagellar hook-associated protein FlgL [K02397]
fliC (SFV_1967): flagellin [K02406]
fliD (SFV_1968): flagellar filament capping protein [K02407]
fliS (SFV_1969): flagellar protein FliS [K02422]
fliT (SFV_1970): flagellar protein FliT [K02423]
motA (SFV_1936): flagellar motor protein [K02556]
mbhA (SFV_0301): putative motility protein [K02557]
motB (SFV_1935): flagellar motor protein [K02557]
flgM (SFV_1093): Negative regulator of flagellin synthesis [K02398]
flgN (SFV_1092): flagellar biosynthetic protein [K02399]
fliY (SFV_1964): putative periplasmic binding transport protein [K02424]
fliZ (SFV_1965): conserved hypothetical protein [K02425]
rpoD (SFV_3107): RpoD protein [K03086]
flhC (SFV_1937): flagellar transcriptional activator FlhC [K02402]
rpoN (SFV_3232): DNA-directed RNA polymerase subunit N [K03092]
fliA (SFV_1966): flagellar biosynthesis sigma factor FliA [K02405]
